AGORA 1.03 Prevotella disiens FB035-09AN: genome-scale metabolic model of Prevotella disiens FB035-09AN
AGORA reconstructs the metabolism of human gut microbes semi-automatically (Magnusdottir et al. 2017, PMID 27893703).

The model has 960 reactions, 899 metabolites and 514 genes. Metabolites by compartment: cytosol 800, extracellular space 99.

Subsystems (reactions, genes):
- Exchange/demand reaction: 107, 112
- Fatty acid synthesis: 105, 6
- Transport, extracellular: 100, 32
- Glycerophospholipid metabolism: 90, 12
- Nucleotide interconversion: 68, 31
- Cell wall biosynthesis: 30, 16
- Lipopolysaccharide biosynthesis: 30, 14
- Folate metabolism: 29, 21
- Glycolysis/gluconeogenesis: 24, 25
- NAD metabolism: 20, 17
- Peptide metabolism: 18, 3
- Vitamin B2 metabolism: 15, 15
- Terpenoid backbone biosynthesis: 15, 10
- Ubiquinone and other terpenoid-quinone biosynthesis: 14, 9
- Pyrimidine synthesis: 14, 16
- Arginine and proline metabolism: 13, 8
- Glycine, serine, alanine, and threonine metabolism: 13, 16
- Citric acid cycle: 13, 17
- Starch and sucrose metabolism: 12, 6
- Pyrimidine catabolism: 12, 11
- Purine synthesis: 11, 9
- CoA synthesis: 10, 9
- Purine catabolism: 10, 10
- Propanoate metabolism: 10, 8
- Vitamin B12 metabolism: 10, 6
- Reactions with no subsystem: 10, 24
- Phenylalanine metabolism: 10, 10
- Pentose phosphate pathway: 10, 11
- Fructose and mannose metabolism: 10, 13
- Aminosugar metabolism: 9, 8
- Tryptophan metabolism: 9, 4
- Valine, leucine, and isoleucine metabolism: 9, 2
- Pyruvate metabolism: 7, 9
- Methionine and cysteine metabolism: 7, 4
- Thiamine metabolism: 7, 9
- Pentose and glucuronate interconversions: 6, 7
- Vitamin B6 metabolism: 6, 6
- Glutamate metabolism: 6, 7
- Lysine metabolism: 5, 2
- Alanine and aspartate metabolism: 5, 4
- Histidine metabolism: 5, 5
- Nucleotide salvage pathway: 4, 3
- Cholesterol metabolism: 4, 3
- Fatty acid oxidation: 3, 4
- Galactose metabolism: 3, 2
- Ascorbate and aldarate metabolism: 2, 3
- Aminobenzoate degradation: 2, 2
- beta-Alanine metabolism: 2, 2
- Glutathione metabolism: 2, 3
- Butanoate metabolism: 2, 2
- Nucleotide sugar metabolism: 2, 3
- Urea cycle: 2, 1
- Miscellaneous: 2, 1
- Nitrogen metabolism: 2, 2
- Others: 2, 2
- Biotin metabolism: 1, 1
- tRNA Charging: 1, 1
- Tetrahydrobiopterin metabolism: 1, 1
- Squalene and cholesterol synthesis: 1, 1
- Inositol phosphate metabolism: 1, 1
- Glyoxylate and dicarboxylate metabolism: 1, 4
- Oxidative phosphorylation: 1, 0
- Heme synthesis: 1, 1
- ROS detoxification: 1, 2
- Sulfur metabolism: 1, 1
- Tyrosine metabolism: 1, 1
- Unassigned: 1, 1

Biomass reaction biomass272: 0.0030965 10-Formyltetrahydrofolate + 0.0030965 2-Demethylmenaquinone 8 + 0.0030965 5-Methyltetrahydrofolate + 0.0030965 acyl carrier protein + 0.025011 Peptidoglycan polymer (n subunits) + 0.0030965 Adenosylcobalamin + 0.42793 L-alanine + 0.0030965 S-Adenosyl-L-methionine + 0.2467 L-argininium(1+) + 0.20083 L-asparagine + 0.20083 L-aspartate(1-) + 40.1102 ATP + 0.0030965 calcium(2+) + 0.0030965 Chloride + 0.010648 cardiolipin (tetraoctadecanoyl, n-C18:0) + 0.010648 cardiolipin (14-methyl-hexadecanoyl, anteiso-C17) + 0.010648 cardiolipin (15-methyl-hexadecanoyl, iso-C17) + 0.0030965 Coenzyme A + 0.0030965 Co2+ + 0.025011 core oligosaccharide lipid A + 0.084104 CTP + 0.0030965 Cu2+ + 0.076146 L-cysteine + 0.019154 dATP + 0.012891 dCTP + 0.012891 dGTP + DNA replication + 0.019154 dTTP + 0.0030965 Flavin adenine dinucleotide oxidized + 0.0030965 Fe2+ + 0.0030965 Fe3+ + 0.21909 L-glutamine + 0.21909 L-glutamate(1-) + 0.50987 Glycine + 0.0030965 Reduced glutathione + 0.13541 GTP + 35.5403 Water + 0.079264 L-histidine + 0.2418 L-isoleucine + 0.0030965 potassium + 0.37539 L-leucine + 0.28544 L-lysinium(1+) + 0.1278 L-methionine + 0.0030965 magnesium + 0.0030965 Mn2+ + 0.0030965 Menaquinone 8 + 0.0030965 Nicotinamide adenine dinucleotide + 0.0030965 Nicotinamide adenine dinucleotide phosphate + 0.010648 phosphatidylethanolamine (dioctadecanoyl, n-C18:0) + 0.010648 Phosphatidylethanolamine (14-methyl-hexadecanoyl, anteiso-C17) + 0.010648 Phosphatidylethanolamine (15-methyl-hexadecanoyl, iso-C17) + 0.010648 Phosphatidylglycerol (dioctadecanoyl, n-C18:0) + 0.010648 Phosphatidylglycerol (14-methyl-hexadecanoyl, anteiso-C17) + 0.010648 Phosphatidylglycerol (15-methyl-hexadecanoyl, iso-C17) + 0.15452 L-phenylalanine + 0.0030965 Protoheme + 0.18435 L-proline + Protein biosynthesis + 0.0030965 Putrescine + 0.0030965 Pyridoxal 5-phosphate + 0.0030965 Ubiquinone-8 + 0.0030965 Riboflavin + RNA transcription + 0.17946 L-serine + 0.0030965 Siroheme + 0.0030965 sulfate + 0.0030965 Spermidine + 0.0030965 5,6,7,8-Tetrahydrofolate + 0.0030965 Thiamine diphosphate + 0.21107 L-threonine + 0.047202 L-tryptophan + 0.12068 L-tyrosine + 0.025011 Undecaprenyl diphosphate + 0.090832 UTP + 0.35223 L-valine + 0.0030965 Zinc => 0.025011 Peptidoglycan polymer (n-1 subunits) + 40 ADP + 0.0030965 apoprotein + Produced biomass + 0.0030965 Cobinamide + 0.0030965 5,6-Dimethylbenzimidazole + 40 proton + 39.9969 hydrogenphosphate + 0.48461 Diphosphate